EMBL GEMs Oscillibacter ruminantium GH1: Valine, leucine, and isoleucine metabolism
Organism: Oscillibacter ruminantium GH1
4 reactions and 3 genes.
The model file names no subsystems; reactions are grouped by the subsystem or pathway that their identifiers have in BiGG, VMH, KEGG or MetaCyc, so a group may be only a fragment of its pathway.

reaction | equation | compartment | EC | gene rule | PMID
ILETA: Isoleucine transaminase | 2-Oxoglutarate + L-Isoleucine <-> (S)-3-Methyl-2-oxopentanoate + L-Glutamate | cytosol | 2.6.1.42 | WP_040658762.1 | -
LEUTA: Leucine transaminase | 2-Oxoglutarate + L-Leucine <-> 4-Methyl-2-oxopentanoate + L-Glutamate | cytosol | 2.6.1.67 | WP_040658762.1 | -
VALTA: Valine transaminase | 2-Oxoglutarate + L-Valine <-> 3-Methyl-2-oxobutanoate + L-Glutamate | cytosol | 2.6.1.6 | WP_040658762.1 | -
THRD_L: L-threonine deaminase | L-Threonine -> 2-Oxobutanoate + Ammonium | cytosol | 4.3.1.19 | WP_040660279.1 or WP_040663920.1 | -

Genes: WP_040658762.1, WP_040660279.1, WP_040663920.1